Purine metabolism in Bacteroides plebeius (metagenomic species pangenome msp_0016)
Subsystem of Gut microbiome atlas model msp_0016, a genome-scale metabolic model of Bacteroides plebeius (metagenomic species pangenome msp_0016). It holds 80 reactions.
The model file names no subsystems; reactions are grouped by the subsystem or pathway that their identifiers have in BiGG, VMH, KEGG or MetaCyc, so a group may be only a fragment of its pathway.

- H2O + ATP => ADP + Phosphate + H+ in the cytosol. ATP phosphohydrolase (protein-secreting) (EC 3.6.1.3, 3.6.1.5, 3.6.1.8, 3.6.1.15, 3.6.3.1, 3.6.3.2, 3.6.3.3, 3.6.3.4, 3.6.3.5, 3.6.3.6, 3.6.3.7, 3.6.3.8, 3.6.3.9, 3.6.3.10, 3.6.3.11, 3.6.3.12, 3.6.3.14, 3.6.3.15, 3.6.3.16, 3.6.3.17, 3.6.3.18, 3.6.3.19, 3.6.3.20, 3.6.3.21, 3.6.3.22, 3.6.3.23, 3.6.3.24, 3.6.3.25, 3.6.3.26, 3.6.3.27, 3.6.3.28, 3.6.3.29, 3.6.3.30, 3.6.3.31, 3.6.3.32, 3.6.3.33, 3.6.3.34, 3.6.3.35, 3.6.3.36, 3.6.3.37, 3.6.3.38, 3.6.3.39, 3.6.3.40, 3.6.3.41, 3.6.3.42, 3.6.3.43, 3.6.3.44, 3.6.3.46, 3.6.3.47, 3.6.3.48, 3.6.3.49, 3.6.3.50, 3.6.3.51, 3.6.3.52, 3.6.3.53, 3.6.4.1, 3.6.4.2, 3.6.4.3, 3.6.4.4, 3.6.4.5, 3.6.4.6, 3.6.4.7, 3.6.4.8, 3.6.4.9, 3.6.4.10, 3.6.4.11, 3.6.1.-), no gene assigned.
- H2O + ATP => PPi + AMP in the cytosol. ATP pyrophosphohydrolase (EC 3.6.1.8), no gene assigned.
- ATP => PPi + cAMP in the cytosol. ATP pyrophosphate-lyase (cyclizing) (EC 4.6.1.1), no gene assigned.
- H2O + cAMP => AMP in the cytosol. Adenosine 3',5'-phosphate 5'-nucleotidohydrolase (EC 3.1.4.17), no gene assigned.
- ATP + AMP <=> 2 ADP in the cytosol. ATP:AMP phosphotransferase (EC 2.7.4.3), no gene assigned.
- H2O + AMP <=> ribose-5-phosphate + Adenine in the cytosol. AMP phosphoribohydrolase (EC 3.2.2.4), no gene assigned.
- PRPP + Adenine => PPi + AMP in the cytosol. AMP:pyrophosphate phosphoribosyltransferase (EC 2.4.2.7, 2.4.2.8), no gene assigned.
- H2O + H+ + Adenine => NH3 + HYXN in the cytosol. Adenine aminohydrolase (EC 3.5.4.2), no gene assigned.
- PRPP + HYXN => PPi + IMP in the cytosol. IMP:pyrophosphate phosphoribosyltransferase (EC 2.4.2.8), no gene assigned.
- H2O + IMP => Phosphate + H+ + Inosine in the cytosol. Inosine 5'-monophosphate phosphohydrolase (EC 3.1.3.5, 3.1.3.5), no gene assigned.
- H2O + Inosine <=> D-Ribose + HYXN in the cytosol. Inosine ribohydrolase (EC 3.2.2.1, 3.2.2.2, 3.2.2.8), no gene assigned.
- H2O + Adenosine <=> D-Ribose + Adenine in the cytosol. Adenosine ribohydrolase (EC 3.2.2.1, 3.2.2.7, 3.2.2.8), no gene assigned.
- H2O + Guanosine <=> D-Ribose + Guanine in the cytosol. Guanosine ribohydrolase (EC 3.2.2.1, 3.2.2.8), no gene assigned.
- H2O + Xanthosine <=> D-Ribose + XAN in the cytosol. Xanthosine ribohydrolase (EC 3.2.2.1, 3.2.2.8), no gene assigned.
- H2O + NAD + HYXN <=> NADH + H+ + XAN in the cytosol. Xanthine:NAD+ oxidoreductase (EC 1.17.1.4, 1.1.1.204), no gene assigned.
- H2O + NAD + XAN => NADH + H+ + Urate in the cytosol. xanthine:NAD+ oxidoreductase (EC 1.17.1.4, 1.1.1.204), no gene assigned.
- PRPP + XAN => PPi + XMP in the cytosol. XMP:pyrophosphate phosphoribosyltransferase (EC 2.4.2.22, 2.4.2.8), no gene assigned.
- H2O + NAD + IMP <=> NADH + H+ + XMP in the cytosol. IMP:NAD+ oxidoreductase (EC 1.1.1.205), no gene assigned.
- ATP + NH3 + XMP <=> PPi + AMP + H+ + GMP in the cytosol. Xanthosine-5'-phosphate:ammonia ligase (AMP-forming) (EC 6.3.4.1, 6.3.5.2), no gene assigned.
- ATP + GMP <=> ADP + GDP in the cytosol. ATP:(d)GMP phosphotransferase (EC 2.7.4.8), no gene assigned.
- H2O + GMP => Phosphate + H+ + Guanosine in the cytosol. Guanosine 5'-monophosphate phosphohydrolase (EC 3.1.3.5, 3.1.3.5), no gene assigned.
- Phosphate + H+ + Guanosine <=> Guanine + Ribose 1-phosphate in the cytosol. guanosine:orthophosphate ribosyltransferase (EC 2.4.2.1, 2.4.2.15), no gene assigned.
- PRPP + Guanine => PPi + GMP in the cytosol. GMP:pyrophosphate phosphoribosyltransferase (EC 2.4.2.7, 2.4.2.8, 2.4.2.22), no gene assigned.
- H2O + H+ + Guanine => NH3 + XAN in the cytosol. Guanine aminohydrolase (EC 3.5.4.3), no gene assigned.
- Phosphate + H+ + Xanthosine <=> XAN + Ribose 1-phosphate in the cytosol. Xanthosine:orthophosphate ribosyltransferase (EC 2.4.2.1), no gene assigned.
- Phosphate + H+ + Adenosine <=> Adenine + Ribose 1-phosphate in the cytosol. Adenosine:orthophosphate ribosyltransferase (EC 2.4.2.1), no gene assigned.
- Phosphate + H+ + Deoxyadenosine <=> Adenine + deoxyribose-1-phosphate in the cytosol. Deoxyadenosine:orthophosphate ribosyltransferase (EC 2.4.2.1, 2.4.2.4), no gene assigned.
- Phosphate + H+ + Deoxyguanosine <=> Guanine + deoxyribose-1-phosphate in the cytosol. Deoxyguanosine:orthophosphate ribosyltransferase (EC 2.4.2.1, 2.4.2.4), no gene assigned.
- Phosphate + H+ + Deoxyinosine <=> HYXN + deoxyribose-1-phosphate in the cytosol. Deoxyinosine:orthophosphate ribosyltransferase (EC 2.4.2.1, 2.4.2.4), no gene assigned.
- Phosphate + H+ + Inosine <=> HYXN + Ribose 1-phosphate in the cytosol. inosine:orthophosphate ribosyltransferase (EC 2.4.2.1, 2.4.2.15), no gene assigned.
- H2O + ATP + L-Glutamine + XMP => PPi + AMP + L-Glutamate + H+ + GMP in the cytosol. Xanthosine-5'-phosphate:L-glutamine amido-ligase (AMP-forming) (EC 6.3.5.2), no gene assigned.
- H2O + XMP => Phosphate + H+ + Xanthosine in the cytosol. Xanthosine 5'-phosphate phosphohydrolase (EC 3.1.3.5, 3.1.3.5), no gene assigned.
- H2O + IMP <=> FAICAR in the cytosol. IMP 1,2-hydrolase (decyclizing) (EC 3.5.4.10), no gene assigned.
- GTP + L-Aspartate + IMP <=> Phosphate + GDP + 2 H+ + Adenylosuccinate in the cytosol. IMP:L-aspartate ligase (GDP-forming) (EC 6.3.4.4), no gene assigned.
- Adenylosuccinate <=> AMP + Fumarate in the cytosol. N6-(1,2-Dicarboxyethyl)AMP AMP-lyase (EC 4.3.2.2), no gene assigned.
- SAICAR <=> Fumarate + AICAR in the cytosol. 1-(5'-Phosphoribosyl)-5-amino-4-(N-succinocarboxamide)-imidazole (EC 4.3.2.2), no gene assigned.
- 10-Formyltetrahydrofolate + AICAR => Tetrahydrofolate + FAICAR in the cytosol. 10-Formyltetrahydrofolate:5'-phosphoribosyl-5-amino-4- (EC 2.1.2.3), no gene assigned.
- H2O + AMP => Phosphate + H+ + Adenosine in the cytosol. Adenosine 5'-monophosphate phosphohydrolase (EC 3.1.3.5, 3.1.3.5), no gene assigned.
- ATP + Adenosine => ADP + AMP in the cytosol. ATP:adenosine 5'-phosphotransferase (EC 2.7.1.20, 2.7.1.74), no gene assigned.
- ATP + GDP <=> ADP + GTP in the cytosol. ATP:nucleoside-diphosphate phosphatransferase (EC 2.7.4.6), no gene assigned.
- ATP + NDP <=> ADP + NTP in the cytosol. ATP:nucleoside-diphosphate phosphatransferase (EC 2.7.4.6), no gene assigned.
- H2O + GTP => PPi + GMP in the cytosol. Guanosine 5'-triphosphate pyrophosphohydrolase (EC 3.6.1.8, 3.6.1.19), no gene assigned.
- ATP + GTP => AMP + Guanosine 5'-triphosphate,3'-diphosphate in the cytosol. ATP:GTP 3'-pyrophosphotransferase (EC 2.7.6.5), no gene assigned.
- H2O + Guanosine 5'-triphosphate,3'-diphosphate => Phosphate + H+ + Guanosine 3',5'-bis(diphosphate) in the cytosol. Guanosine 3'-diphosphate 5'-triphosphate 5'-phosphohydrolase (EC 3.6.1.11, 3.6.1.40), no gene assigned.
- GDP + Phosphoenolpyruvate => Pyruvate + GTP in the cytosol. GTP:pyruvate O2-phosphotransferase (EC 2.7.1.40), no gene assigned.
- GTP => PPi + cGMP in the cytosol. GTP pyrophosphate-lyase (cyclizing) (EC 4.6.1.1, 4.6.1.2), no gene assigned.
- H2O + 2 H+ + Ureidoglycolate <=> CO2 + 2 NH3 + Glyoxalate in the cytosol. Ureidoglycolate amidohydrolase (decarboxylating) (EC 3.5.3.19), no gene assigned.
- ATP + IDP <=> ADP + ITP in the cytosol. ATP:nucleoside-diphosphate phosphatransferase (EC 2.7.4.6), no gene assigned.
- H2O + ITP => PPi + IMP in the cytosol. Inosine 5'-triphosphate pyrophosphohydrolase (EC 3.6.1.8, 3.6.1.19), no gene assigned.
- H2O + ADPribose => AMP + ribose-5-phosphate in the cytosol. ADPribose ribophosphohydrolase (EC 3.6.1.13), no gene assigned.
- H2O + L-Glutamine + PRPP => PPi + L-Glutamate + 5-Phosphoribosylamine in the cytosol. 5-Phosphoribosylamine:pyrophosphate phosphoribosyltransferase (EC 2.4.2.14), no gene assigned.
- ATP + Glycine + 5-Phosphoribosylamine => ADP + Phosphate + H+ + GAR in the cytosol. 5-Phospho-D-ribosylamine:glycine ligase (ADP-forming) (EC 6.3.4.13), no gene assigned.
- 10-Formyltetrahydrofolate + GAR => H+ + Tetrahydrofolate + N-Formyl-GAR in the cytosol. 10-Formyltetrahydrofolate:5'-phosphoribosylglycinamide (EC 2.1.2.2), no gene assigned.
- H2O + ATP + L-Glutamine + N-Formyl-GAR => ADP + Phosphate + L-Glutamate + H+ + 5'-Phosphoribosylformylglycinamidine in the cytosol. 5'-Phosphoribosylformylglycinamide:L-glutamine amido-ligase (EC 6.3.5.3), no gene assigned.
- ATP + 5'-Phosphoribosylformylglycinamidine <=> ADP + Phosphate + H+ + AIR in the cytosol. 2-(Formamido)-N1-(5-phosphoribosyl)acetamidine cyclo-ligase (EC 6.3.3.1), no gene assigned.
- ATP + H2CO3 + AIR => ADP + Phosphate + 2 H+ + 5-phosphoribosyl-5-carboxyaminoimidazole in the cytosol. 5-amino-1-(5-phospho-D-ribosyl)imidazole:carbon-dioxide ligase (EC 6.3.4.18), no gene assigned.
- H2O + XTP => PPi + XMP in the cytosol. XTP pyrophosphohydrolase (EC 3.6.1.19), no gene assigned.
- ATP + dIDP <=> ADP + dITP in the cytosol. ATP:nucleoside-diphosphate phosphatransferase (EC 2.7.4.6), no gene assigned.
- H2O + dITP => PPi + dIMP in the cytosol. 2'-Deoxyinosine-5'-triphosphate pyrophosphohydrolase (EC 3.6.1.19), no gene assigned.
- H2O + 2',3'-Cyclic AMP => 3'-AMP in the cytosol. 2',3'-Cyclic AMP 3'-nucleotidohydrolase (EC 3.1.4.16), no gene assigned.
- H2O + 3'-AMP => Phosphate + H+ + Adenosine in the cytosol. 3'-Adenosine monophosphate phosphohydrolase (EC 3.1.3.6), no gene assigned.
- PRPP + 5-Amino-4-imidazolecarboxyamide => PPi + AICAR in the cytosol. 1-(5'-Phosphoribosyl)-5-amino-4-imidazolecarboxamide:pyrophosphate (EC 2.4.2.7), no gene assigned.
- ATP + L-Aspartate + 5'-Phosphoribosyl-4-carboxy-5-aminoimidazole => ADP + Phosphate + 2 H+ + SAICAR in the cytosol. 1-(5-Phosphoribosyl)-5-amino-4-carboxyimidazole:L-aspartate ligase (EC 6.3.2.6), no gene assigned.
- H2O + 2',3'-Cyclic GMP => Gp in the cytosol. 2',3'-Cyclic GMP 3'-nucleotidohydrolase (EC 3.1.4.16), no gene assigned.
- H2O + Gp => Phosphate + H+ + Guanosine in the cytosol. Guanosine 3'-phosphate phosphohydrolase (EC 3.1.3.6), no gene assigned.
- H2O + 5-Hydroxyisourate => H+ + 5-Hydroxy-2-oxo-4-ureido-2,5-dihydro-1H-imidazole-5-carboxylate in the cytosol. 5-Hydroxyisourate amidohydrolase (EC 3.5.2.17), no gene assigned.
- 5'-Phosphoribosyl-4-carboxy-5-aminoimidazole => H+ + 5-phosphoribosyl-5-carboxyaminoimidazole in the cytosol. 5-carboxyamino-1-(5-phospho-D-ribosyl)imidazole carboxymutase (EC 5.4.99.18), no gene assigned.
- GDP + trdrd => H2O + dGDP + trdox in the cytosol. Ribonucleotide reductase: GDP (EC 1.17.4.1), no gene assigned.
- ATP + dGDP <=> ADP + dGTP in the cytosol. ATP:nucleoside-diphosphate phosphatransferase (EC 2.7.4.6), no gene assigned.
- H2O + dGTP => PPi + dGMP in the cytosol. 2'-Deoxyguanosine 5'-triphosphate pyrophosphohydrolase (EC 3.6.1.19), no gene assigned.
- H2O + dGMP => Phosphate + H+ + Deoxyguanosine in the cytosol. 2'-Deoxyguanosine 5'-monophosphate phosphohydrolase (EC 3.1.3.5, 3.1.3.5), no gene assigned.
- H+ + Deoxyguanosine + Triphosphate => H2O + dGTP in the cytosol. dGTP triphosphohydrolase (EC 3.1.5.1), no gene assigned.
- ATP + dGMP <=> ADP + dGDP in the cytosol. ATP:(d)GMP phosphotransferase (EC 2.7.4.12, 2.7.4.8), no gene assigned.
- Phosphoenolpyruvate + dGDP => Pyruvate + dGTP in the cytosol. dATP:pyruvate O2-phosphotransferase (EC 2.7.1.40), no gene assigned.
- GTP + trdrd => H2O + dGTP + trdox in the cytosol. Ribonucleotide reductase: GTP (EC 1.17.4.2), no gene assigned.
- Phosphate + H+ + AppppA => ATP + ADP in the cytosol. ADP:ATP adenylyltransferase (EC 2.7.7.53), no gene assigned.
- H2O + 3-phosphoadenylylsulfate => Adenosine 3-5-bisphosphate + Sulfate + H+ in the cytosol. 3'-Phosphoadenylylsulfate nucleotidohydrolase (EC 3.6.1.9, 3.6.2.2), no gene assigned.
- ATP + Sulfate + H+ => PPi + APS in the cytosol. ATP:sulfate adenylyltransferase (EC 2.7.7.4), no gene assigned.
- ATP + APS => ADP + 3-phosphoadenylylsulfate in the cytosol. ATP:adenylylsulfate 3'-phosphotransferase (EC 2.7.1.25), no gene assigned.
- ATP + APS => Sulfate + H+ + AppppA in the cytosol. APS:ATP adenylyltransferase (EC 2.7.7.53), no gene assigned.